Vibrio cholerae infection - Vibrio sp. sp1
KEGG pathway vip05110
Organism: Vibrio sp. sp1 (Prokaryotes > Bacteria > other Gammaproteobacteria > Vibrio)
Derived from the reference map by orthology, which does not show that the pathway is active here.
Class: Human Diseases > Infectious disease: bacterial

Cholera toxin (CTX) is one of the main virulence factors of Vibrio cholerae. Once secreted, CTX B-chain (CTXB) binds to ganglioside GM1 on the surface of the host's cells. After binding takes place, the entire CTX complex is carried from plasma membrane (PM) to endoplasmic reticulum (ER). In the ER, the A-chain (CTXA) is recognized by protein disulfide isomerase (PDI), unfolded, and delivered to the membrane where the membrane-associated ER-oxidase, Ero1, oxidizes PDI to release the CTXA into the protein-conducting channel, Sec61. CTXA is then retro-translocated to the cytosol and induces water and electrolyte secretion by increasing cAMP levels via adenylate cyclase (AC) to exert toxicity. Other than CTX, Vibrio cholerae generates several toxins that are perilous to eukaryotic cells. Zonula occludens toxin (ZOT) causes tight junction disruption through protein kinase C-dependent actin polymerization. RTX toxin (RtxA) causes actin depolymerization by covalently cross-linking actin monomers into dimers, trimers, and higher multimers. Vibrio cholerae cytolysin (VCC) is an important pore-forming toxin. The assembly of VCC anion channels in cells cause vacuolization and lysis.

## Genes
* gbpA (H9L11_17940): N-acetylglucosamine-binding protein A [K21712]
